One subsystem of Path2Models BMID000000140729, a genome-scale metabolic model of Methanococcus maripaludis (strain C6 / ATCC BAA-1332): 17 reactions and 23 genes.
The model assigns no subsystems; reactions are grouped by the KEGG pathway of their KEGG reaction, so a group may be only a fragment of its pathway. Arrows are two-way because the pipeline did not curate directions.

1. ATP:L-aspartate 4-phosphotransferase, EC 2.7.2.4
   ATP + L-aspartate(1-) <=> 4-phosphonato-L-aspartic acid(2-) + ADP  (intracellular)
   Genes: MmarC6_1642 or MetaCyc_GHN2_1061_MONOMER or MetaCyc_GHN2_1314_MONOMER or MetaCyc_GHN2_1689_MONOMER

2. L-Aspartate-4-semialdehyde:NADP+ oxidoreductase (phosphorylating), EC 1.2.1.11
   H(+) + 4-phosphonato-L-aspartic acid(2-) + NADPH <=> L-aspartate 4-semialdehyde + NADP(+) + phosphate  (intracellular)
   Genes: MmarC6_1282 or MetaCyc_GHN2_1322_MONOMER

3. L-Homoserine:NAD+ oxidoreductase, EC 1.1.1.3
   H(+) + NADH(2-) + L-aspartate 4-semialdehyde <=> L-homoserine zwitterion + NAD(+)  (intracellular)
   Genes: MmarC6_0969

4. L-homoserine:NADP+ oxidoreductase, EC 1.1.1.3
   H(+) + L-aspartate 4-semialdehyde + NADPH <=> L-homoserine zwitterion + NADP(+)  (intracellular)
   Genes: MmarC6_0969 or MetaCyc_GHN2_998_MONOMER

5. 2,3,4,5-Tetrahydrodipicolinate:NADP+ oxidoreductase, EC 1.3.1.26
   H(+) + NADPH + (S)-2,3-dihydrodipicolinate <=> (S)-2,3,4,5-tetrahydrodipicolinate(2-) + NADP(+)  (intracellular)
   Genes: MmarC6_1732

6. LL-2,6-diaminoheptanedioate:2-oxoglutarate aminotransferase, EC 2.6.1.83
   H(+) + H2O + (S)-2,3,4,5-tetrahydrodipicolinate(2-) + L-glutamate <=> 2-oxoglutarate + (2S,6S)-2,6-diaminopimelic acid dizwitterion  (intracellular)
   Genes: MmarC6_1143 or MetaCyc_GHN2_1181_MONOMER

7. N-Succinyl-LL-2,6-diaminoheptanedioate amidohydrolase, EC 3.5.1.18
   succinate(2-) + (2S,6S)-2,6-diaminopimelic acid dizwitterion <=> N-(3-carboxylatopropionyl)-LL-2,6-diaminopimelate(2-) + H2O  (intracellular)
   Genes: MmarC6_1275

8. N-Succinyl-L-2,6-diaminoheptanedioate:2-oxoglutarate amino-transferase, EC 2.6.1.17
   L-2-succinylamino-6-oxoheptanedioate(3-) + L-glutamate <=> N-(3-carboxylatopropionyl)-LL-2,6-diaminopimelate(2-) + 2-oxoglutarate  (intracellular)
   Genes: MmarC6_1566

9. acetyl-CoA:2-oxoglutarate C-acetyltransferase (thioester-hydrolysing, carboxymethyl forming), EC 2.3.3.14, 4.1.3.21
   H2O + 2-oxoglutarate + acetyl-CoA(4-) <=> H(+) + (2R)-homocitrate + CoA  (intracellular)
   Genes: MmarC6_0797

10. 2-Hydroxybutane-1,2,4-tricarboxylate hydro-lyase, EC 4.2.1.114, 4.2.1.36, 4.2.1.79
   H2O + but-1-ene-1,2,4-tricarboxylate <=> (2R)-homocitrate  (intracellular)
   Genes: MmarC6_0529 or MmarC6_1194

11. LL-2,6-Diaminoheptanedioate 2-epimerase, EC 5.1.1.7
   (2S,6S)-2,6-diaminopimelic acid dizwitterion <=> meso-2,6-diaminopimelic acid dizwitterion  (intracellular)
   Genes: MmarC6_1738 or MetaCyc_GHN2_1785_MONOMER

12. meso-2,6-diaminoheptanedioate carboxy-lyase (L-lysine-forming), EC 4.1.1.20
   H(+) + meso-2,6-diaminopimelic acid dizwitterion <=> CO(2) + L-lysinium(1+)  (intracellular)
   Genes: MmarC6_1473 or MetaCyc_GHN2_1519_MONOMER

13. (1R,2S)-1-hydroxybutane-1,2,4-tricarboxylate:NAD+ oxidoreductase (decarboxylating), EC 1.1.1.286, 1.1.1.87
   NAD(+) + (1R,2S)-homoisocitrate <=> NADH(2-) + CO(2) + 2-oxoadipate(2-)  (intracellular)
   Genes: MmarC6_1775

14. 2,3,4,5-Tetrahydrodipicolinate:NAD+ oxidoreductase, EC 1.3.1.26
   H(+) + NADH(2-) + (S)-2,3-dihydrodipicolinate <=> (S)-2,3,4,5-tetrahydrodipicolinate(2-) + NAD(+)  (intracellular)
   Genes: MmarC6_1732

15. R04336, EC 3.5.99.-
   H(+) + H2O + (S)-2,3,4,5-tetrahydrodipicolinate(2-) <=> (S)-2-amino-6-oxopimelate  (intracellular)

16. L-aspartate-4-semialdehyde hydro-lyase [adding pyruvate and cyclizing; (2S,4S)-4-hydroxy-2,3,4,5-tetrahydrodipicolinate-forming], EC 4.3.3.-, 4.3.3.7
   pyruvate + L-aspartate 4-semialdehyde <=> H(+) + H2O + (4S)-4-hydroxy-2,3,4,5-tetrahydro-(2S)-dipicolinate  (intracellular)
   Genes: MmarC6_0317 or MetaCyc_GHN2_318_MONOMER

17. Homoisocitrate hydro-lyase, EC 4.2.1.114, 4.2.1.36
   H2O + but-1-ene-1,2,4-tricarboxylate <=> (1R,2S)-homoisocitrate  (intracellular)
   Genes: MmarC6_0529 or MmarC6_1194

Subsystem: Lysine biosynthesis